H. lacustris strain nies (asaldivar93/haematococcus_lacustris): G_Glyoxylate and dicarboxylate metabolism
Organism: an organism or community that the file does not name
3 reactions and 1 gene.

1. Formate dehydrogenase (FDH), EC 1.2.1.2
   Formate + NAD+ <=> CO2 + NADH  (cytoplasm)
   Genes: GFH06127.1

2. Glycerate dehydrogenase, chloroplast (glycltdhCv)
   Glyoxylate + H+ + NADH => Glycolate + NAD+  (chloroplast)
   Genes: GFH06127.1

3. Glycerate dehydrogenase, chloroplast (HPYRRx_h), EC 1.1.1.26, 1.1.1.29, 1.1.1.81
   H+ + NADH + hpyr => (R)-Glycerate + NAD+  (chloroplast)
   Genes: GFH06127.1